EMBL GEMs Selenomonas ruminantium AB3002, a genome-scale metabolic model of Selenomonas ruminantium AB3002: subsystems with one or two reactions
The model file names no subsystems; reactions are grouped by the subsystem or pathway that their identifiers have in BiGG, VMH, KEGG or MetaCyc, so a group may be only a fragment of its pathway.

1. Phosphoacetylglucosamine mutase, EC 5.4.2.3
   N-Acetyl-D-glucosamine 6-phosphate <-> N-Acetyl-D-glucosamine 1-phosphate  (cytosol)
   Genes: WP_029545220.1
Subsystem: Aminosugars metabolism

1. Acetolactate decarboxylase, EC 4.1.1.5
   (S)-2-Acetolactate + H+ -> CO2 + R Acetoin  (cytosol)
   Genes: WP_029542344.1
Subsystem: Carbohydrate Metabolism

1. Acetoin dehydrogenase, EC 1.1.1.303
   NAD+ + R Acetoin -> H+ + NADH + Diacetyl  (cytosol)
   Genes: WP_080706019.1
2. HCO3 equilibration reaction, EC 4.2.1.1
   CO2 + H2O <-> H+ + Bicarbonate  (cytosol)
   Genes: WP_029542791.1 (can also be spontaneous)
Subsystem: Butanoate metabolism

1. Acylphosphatase (2), EC 3.6.1.7
   Acetyl phosphate + H2O -> Acetate + H+ + Phosphate  (cytosol)
   Genes: WP_029544133.1
Subsystem: Pyruvate Met

1. Adenylate kinase (d form)
   DAMP + DATP <-> 2 DADP  (cytosol)
   Genes: WP_029540458.1
Subsystem: Nucleotides

1. Alcohol dehydrogenase  glycerol  NADP, EC 1.1.1.72
   D-Glyceraldehyde + H+ + NADPH -> Glycerol + NADP+  (cytosol)
   Genes: WP_029544778.1
2. Dihydroxyacetone kinase, EC 2.7.1.29
   ATP + Dihydroxyacetone -> ADP + Dihydroxyacetone phosphate + H+  (cytosol)
   Genes: WP_029540913.1
Subsystem: Glycerolipid metabolism

1. Aldehyde dehydrogenase (indole-3-acetaldehyde, NAD), EC 1.2.1.3
   H2O + NAD+ + Indole 3 acetaldehyde -> 2 H+ + NADH + Indole 3 acetate  (cytosol)
2. Tryptophan transaminase, EC 2.6.1.27
   2-Oxoglutarate + L-Tryptophan <-> L-Glutamate + Indolepyruvate  (cytosol)
   Genes: WP_029540579.1 or WP_037377193.1
Subsystem: Tryptophan metabolism

1. Anthranilate synthase 2, EC 4.1.3.27
   Chorismate + Ammonium -> Anthranilate + H+ + H2O + Pyruvate  (cytosol)
   Genes: WP_029542959.1 and WP_029542961.1
Subsystem: Phenylalanine, tyrosine and tryptophan biosynthesis

1. Menaquinol oxidase  71 protons
   2 H+ [cytosol] + 0.5 O2 [cytosol] + Menaquinol 7 [cytosol] -> H2O [cytosol] + 2 H+ [extracellular space] + Menaquinone 7 [cytosol]
   Genes: WP_029543002.1 and WP_029543003.1
2. NADH dehydrogenase  Menaquinone 7  no proton
   H+ + NADH + Menaquinone 7 -> NAD+ + Menaquinol 7  (cytosol)
   Genes: WP_029540964.1
Subsystem: Membrane bioenergetics

1. GTP cyclohydrolase II
   GTP + 3 H2O -> Formate + 2 H+ + Diphosphate + 2 5 Diamino 6 hydroxy 4 5 phosphoribosylamino pyrimidine  (cytosol)
   Genes: WP_029540376.1
2. Diaminohydroxyphosphoribosylaminopyrimidine deaminase
   H+ + H2O + 2 5 Diamino 6 hydroxy 4 5 phosphoribosylamino pyrimidine -> 5-Amino-6-(5'-phosphoribosylamino)uracil + Ammonium  (cytosol)
   Genes: WP_051650014.1
Subsystem: Riboflavin metabolism

1. Decaprenyl synthase, EC 2.5.1.91
   Farnesyl diphosphate + 7 Isopentenyl diphosphate -> 7 Diphosphate + All trans Decaprenyl diphosphate  (cytosol)
   Genes: WP_029544432.1
2. Undecaprenyl-diphosphate synthase
   Isopentenyl diphosphate + All trans Decaprenyl diphosphate -> Diphosphate + Undecaprenyl diphosphate  (cytosol)
   Genes: WP_029544432.1
Subsystem: Polyprenyl Metabolism

1. Dihydrouracil dehydrogenase (NADP), EC 1.3.1.2
   5,6-dihydrouracil + NADP+ <-> H+ + NADPH + Uracil  (cytosol)
   Genes: WP_037376998.1
Subsystem: Pyrimidine catabolism

1. Fatty acid  CoA ligase  tetradecanoate
   ATP + CoA + Tetradecanoate (n-C14:0) -> AMP + Diphosphate + Tetradecanoyl-CoA (n-C14:0CoA)  (cytosol)
   Genes: WP_029546287.1
Subsystem: Fatty Acid Degradation

1. FAO10
   ATP + 9 CoA + 7 FAD + 8 H2O + 8 NAD+ + Octadecenoate (n-C18:1) -> 9 Acetyl-CoA + AMP + 7 FADH2 + 8 H+ + 8 NADH + Diphosphate  (cytosol)
2. Fatty acid synthase  n C120, EC 2.3.1.85
   Decanoate (n-C10:0) + 3 H+ + Malonyl-CoA + 2 NADPH -> CO2 + CoA + Dodecanoate (n-C12:0) + H2O + 2 NADP+  (cytosol)
Subsystem: Fatty Acid Metabolism

1. Galactose 1 phosphate uridylyltransferase, EC 2.7.7.64
   Alpha-D-Galactose 1-phosphate + H+ + UTP <-> Diphosphate + UDPgalactose  (cytosol)
   Genes: WP_029545895.1
2. Raffinose galactohydrolase, EC 3.2.1.22
   H2O + Raffinose -> D-Galactose + Sucrose  (cytosol)
   Genes: WP_029544198.1
Subsystem: Galactose metabolism

1. Glycerate kinase, EC 2.7.1.31
   ATP + (R)-Glycerate -> 3-Phospho-D-glycerate + ADP + H+  (cytosol)
   Genes: WP_029543984.1
Subsystem: Glyoxylate Metabolism

1. Glycolate oxidase, EC 1.1.3.15
   Glycolate + O2 -> Glyoxylate + Hydrogen peroxide  (cytosol)
   Genes: WP_029546142.1
Subsystem: Glyoxylate and dicarboxylate metabolism

1. Glyoxalase I; Ni-dependent, EC 4.4.1.5
   (R)-S-Lactoylglutathione <-> Reduced glutathione + Methylglyoxal  (cytosol)
   Genes: WP_029543920.1
Subsystem: Calvin cycle/Pentose phosphate pathway

1. Glutathione peridoxase, EC 1.11.1.9
   2 Reduced glutathione + Hydrogen peroxide -> Oxidized glutathione + 2 H2O  (cytosol)
   Genes: WP_029545434.1
Subsystem: Glutathione metabolism

1. Hydroxylamine reductase, EC 1.7.99.1
   2 H+ + NADH + Hydroxylamine -> H2O + NAD+ + Ammonium  (cytosol)
   Genes: WP_029541158.1
Subsystem: Nitrite metabolism

1. Alpha glucosidase, EC 3.2.1.20
   H2O + Maltose -> 2 D-Glucose  (cytosol)
   Genes: WP_029542570.1 or WP_029545684.1
Subsystem: Starch and sucrose metabolism

1. Mannose 1 phosphate guanylyltransferase, EC 2.7.7.13
   GTP + H+ + D-Mannose 1-phosphate -> GDP-D-mannose + Diphosphate  (cytosol)
   Genes: WP_029544406.1
2. D sorbitol dehydrogenase  D fructose producing, EC 1.1.1.15
   NAD+ + D-Sorbitol -> D-Fructose + H+ + NADH  (cytosol)
   Genes: WP_029544364.1
Subsystem: Fructose and mannose metabolism

1. Mehler reaction, EC 1.6.3.2
   H+ + NADPH + 0.5 O2 -> H2O + NADP+  (cytosol)
   Genes: WP_029540621.1
Subsystem: Photosynthesis

1. 5,10-methylenetetrahydrofolate reductase (Ferredoxin) Electron bifurcating
   H+ + 5,10-Methylenetetrahydrofolate + 2 NADH + Ferredoxin (oxidized form 4:2) <-> 5-Methyltetrahydrofolate + 2 NAD+ + Ferredoxin (reduced form 4:2)  (cytosol)
Subsystem: Wood Ljungadhl Pathway

1. NAPRTase, EC 2.4.2.11
   H+ + Nicotinate + 5-Phospho-alpha-D-ribose 1-diphosphate -> Nicotinate D-ribonucleotide + Diphosphate  (cytosol)
   Genes: WP_029543945.1
Subsystem: Nicotinate and nicotinamide metabolism

1. Nucleoside diphosphate kinase  ATPIDP, EC 2.7.4.6
   ATP + IDP -> ADP + ITP  (cytosol)
   Genes: WP_029543453.1
Subsystem: Purine metabolism

1. Nucleoside-triphosphatase (ATP), EC 3.6.4.9
   ATP + H2O -> ADP + H+ + Phosphate  (cytosol)
   Genes: WP_029541185.1 or WP_029543564.1 or WP_029545113.1
2. ATP maintenance requirement, EC 3.6.1.15, 3.6.1.3, 3.6.1.5
   ATP + H2O -> ADP + H+ + Phosphate  (cytosol)
   Genes: none (spontaneous)
Subsystem: Biomass and maintenance functions

1. Nitrite Reductase (hydroxylamine forming)
   5 H+ + Nitrite + 2 Ferredoxin (reduced form 4:2) -> H2O + 2 Ferredoxin (oxidized form 4:2) + Hydroxylamine  (cytosol)
Subsystem: Nitrate Reduction Pathway

1. Oxalate decarboxylase, EC 4.1.1.2
   H+ + Oxalate -> CO2 + Formate  (cytosol)
   Genes: WP_029541360.1
Subsystem: Photorespiration/Glyoxylate Degredation

1. Pyruvate carboxylase, EC 6.4.1.1
   ATP + Bicarbonate + Pyruvate -> ADP + H+ + Oxaloacetate + Phosphate  (cytosol)
   Genes: WP_029540658.1 or (WP_029544088.1 and WP_029545060.1)
Subsystem: TCA cycle

1. Polyphosphate kinase
   ATP + Diphosphate -> ADP + Inorganic triphosphate  (cytosol)
   Genes: WP_029544003.1
Subsystem: Respiration

1. Phosphoribosylaminoimidazole synthetase, EC 6.3.3.1
   ATP + 2-(Formamido)-N1-(5-phospho-D-ribosyl)acetamidine -> ADP + 5-amino-1-(5-phospho-D-ribosyl)imidazole + H+ + Phosphate  (cytosol)
   Genes: WP_029544159.1
Subsystem: Nucleotides and nucleic acids

1. Raffinose hydrolyzing enzyme, EC 3.2.1.26
   H2O + Raffinose -> D-Fructose + Melibiose  (cytosol)
   Genes: WP_029545368.1 or WP_029546109.1 or WP_051650305.1
Subsystem: Raffinose Metabolism

1. Raffinose hydrolase, EC 3.2.1.26
   H2O + Raffinose -> D-Fructose + Melibiose  (periplasm)
   Genes: WP_029545368.1 or WP_051650305.1
Subsystem: Alternate Carbon source

1. D sorbitol transport in via proton symport
   H+ [extracellular space] + D-Sorbitol [extracellular space] -> H+ [cytosol] + D-Sorbitol [cytosol]
   Genes: WP_029542773.1
Subsystem: Secondary transporters

1. Succinyl-coA reductase (NADPH), EC 1.2.1.76
   H+ + NADPH + Succinyl-CoA <-> CoA + NADP+ + Succinic semialdehyde  (cytosol)
Subsystem: Oxidoreduction of electron transfer metabolites

1. Succinate:fumarate antiporter
   Succinate [cytosol] + Fumarate [extracellular space] <-> Fumarate [cytosol] + Succinate [extracellular space]
   Genes: WP_029542766.1 or WP_029545238.1
Subsystem: FUM transport

1. DTDP-4-dehydrorhamnose reductase, EC 1.1.1.133
   DTDP-L-rhamnose + NADP+ <-> DTDP-4-dehydro-6-deoxy-L-mannose + H+ + NADPH  (cytosol)
   Genes: WP_029541363.1
Subsystem: Lipopolysaccharide biosynthesis

1. L-threonine transport via ABC system
   ATP [cytosol] + H2O [cytosol] + L-Threonine [extracellular space] -> ADP [cytosol] + H+ [cytosol] + Phosphate [cytosol] + L-Threonine [cytosol]
   Genes: WP_029541136.1 and WP_029541137.1 and WP_029541138.1 and WP_029541139.1 and WP_037376845.1
Subsystem: ATP-driven transport

1. Thiaminase, EC 3.5.99.2
   H2O + Thiamin -> 4-Amino-5-hydroxymethyl-2-methylpyrimidine + 4-Methyl-5-(2-hydroxyethyl)-thiazole + H+  (cytosol)
Subsystem: Thiamine metabolism

1. UDP-N-acetyl-D-glucosamine 2-epimerase (Hydrolysis), EC 5.1.3.7
   H2O + UDP-N-acetyl-D-glucosamine -> N-Acetyl-D-mannosamine + H+ + UDP  (cytosol)
   Genes: WP_029545935.1
Subsystem: Aminosugar metabolism